A KEGG organism pathway
Organism: Roseateles sp. MS654 (Prokaryotes > Bacteria > Betaproteobacteria > Roseateles)
The steps and any description are KEGG's general ones. This genome's genes are matched to them by orthology.
Only part of this genome's gene assignments is listed here.

[Reaction sequence 1]
1. Glycerone phosphate <=> D-Glyceraldehyde 3-phosphate. D-Glyceraldehyde 3-phosphate <=> Glycerone phosphate (R01015, EC 5.3.1.1). Catalysed by triosephosphate isomerase (TIM): tpiA (ACO228_07480).
2. D-Glyceraldehyde 3-phosphate <=> 3-Phospho-D-glyceroyl phosphate. D-Glyceraldehyde 3-phosphate + Orthophosphate + NAD+ <=> 3-Phospho-D-glyceroyl phosphate + NADH + H+ (R01061, EC 1.2.1.12). Catalysed by glyceraldehyde 3-phosphate dehydrogenase (phosphorylating): gap (ACO228_15470).
3. 3-Phospho-D-glyceroyl phosphate <=> 3-Phospho-D-glycerate. ATP + 3-Phospho-D-glycerate <=> ADP + 3-Phospho-D-glyceroyl phosphate (R01512, EC 2.7.2.3). Catalysed by phosphoglycerate kinase: ACO228_21015.
4. 3-Phospho-D-glycerate <=> 2-Phospho-D-glycerate. 2-Phospho-D-glycerate <=> 3-Phospho-D-glycerate (R01518, EC 5.4.2.11). Catalysed by 2,3-bisphosphoglycerate-dependent phosphoglycerate mutase: gpmA (ACO228_22940).
5. 2-Phospho-D-glycerate <=> Phosphoenolpyruvate. 2-Phospho-D-glycerate <=> Phosphoenolpyruvate + H2O (R00658, EC 4.2.1.11). Catalysed by enolase 1/2/3: eno (ACO228_04460).
6. Phosphoenolpyruvate => Pyruvate. ATP + Pyruvate <=> ADP + Phosphoenolpyruvate (R00200, EC 2.7.1.40). Catalysed by pyruvate kinase: pyk (ACO228_17840).

[Reaction sequence 2 (genes listed for only part of it)]
1. L-Aspartate => 4-Phospho-L-aspartate. Reaction R00480.
2. 4-Phospho-L-aspartate => L-Aspartate 4-semialdehyde. L-Aspartate 4-semialdehyde + Orthophosphate + NADP+ <=> 4-Phospho-L-aspartate + NADPH + H+ (R02291, EC 1.2.1.11). Catalysed by aspartate-semialdehyde dehydrogenase: asd (ACO228_04075).
3. L-Aspartate 4-semialdehyde => (2S,4S)-4-Hydroxy-2,3,4,5-tetrahydrodipicolinate. Reaction R10147.
4. (2S,4S)-4-Hydroxy-2,3,4,5-tetrahydrodipicolinate => 2,3,4,5-Tetrahydrodipicolinate. 2,3,4,5-Tetrahydrodipicolinate + NAD+ + H2O <=> (2S,4S)-4-Hydroxy-2,3,4,5-tetrahydrodipicolinate + NADH + H+ (R04198, EC 1.17.1.8). Catalysed by 4-hydroxy-tetrahydrodipicolinate reductase: dapB (ACO228_21095). Alternatively: 2,3,4,5-Tetrahydrodipicolinate + NADP+ + H2O <=> (2S,4S)-4-Hydroxy-2,3,4,5-tetrahydrodipicolinate + NADPH + H+ (R04199, EC 1.17.1.8). Catalysed by 4-hydroxy-tetrahydrodipicolinate reductase: dapB.
5. 2,3,4,5-Tetrahydrodipicolinate => N-Succinyl-2-L-amino-6-oxoheptanedioate. Succinyl-CoA + 2,3,4,5-Tetrahydrodipicolinate + H2O <=> CoA + N-Succinyl-2-L-amino-6-oxoheptanedioate (R04365, EC 2.3.1.117). Catalysed by 2,3,4,5-tetrahydropyridine-2,6-dicarboxylate N-succinyltransferase: dapD (ACO228_04215).
6. N-Succinyl-2-L-amino-6-oxoheptanedioate => N-Succinyl-LL-2,6-diaminoheptanedioate. Reaction R04475.
7. N-Succinyl-LL-2,6-diaminoheptanedioate => LL-2,6-Diaminoheptanedioate. N-Succinyl-LL-2,6-diaminoheptanedioate + H2O <=> Succinate + LL-2,6-Diaminoheptanedioate (R02734, EC 3.5.1.18). Catalysed by succinyl-diaminopimelate desuccinylase: dapE (ACO228_04205).
8. LL-2,6-Diaminoheptanedioate <=> meso-2,6-Diaminoheptanedioate (R02735, EC 5.1.1.7). Catalysed by diaminopimelate epimerase: dapF (ACO228_16755).
9. meso-2,6-Diaminoheptanedioate => L-Lysine. Reaction R00451.

[Reaction sequence 3 (genes listed for only part of it)]
1. L-Threonine => 2-Oxobutanoate. L-Threonine <=> 2-Oxobutanoate + Ammonia (R00996, EC 4.3.1.19). Catalysed by threonine dehydratase: ilvA (ACO228_22280); L-serine/L-threonine ammonia-lyase: ACO228_06765.
2. 2-Oxobutanoate => (S)-2-Aceto-2-hydroxybutanoate. Pyruvate + 2-Oxobutanoate <=> (S)-2-Aceto-2-hydroxybutanoate + CO2 (R08648, EC 2.2.1.6). Catalysed by acetolactate synthase I/III small subunit: ilvN (ACO228_10565).
3. (S)-2-Aceto-2-hydroxybutanoate <=> (R)-3-Hydroxy-3-methyl-2-oxopentanoate (R05069, EC 1.1.1.86). Catalysed by ketol-acid reductoisomerase: ilvC (ACO228_10560).
4. (R)-3-Hydroxy-3-methyl-2-oxopentanoate => (R)-2,3-Dihydroxy-3-methylpentanoate. (R)-2,3-Dihydroxy-3-methylpentanoate + NADP+ <=> (R)-3-Hydroxy-3-methyl-2-oxopentanoate + NADPH + H+ (R05068, EC 1.1.1.86). Catalysed by ketol-acid reductoisomerase: ilvC.
5. (R)-2,3-Dihydroxy-3-methylpentanoate => (S)-3-Methyl-2-oxopentanoic acid. (R)-2,3-Dihydroxy-3-methylpentanoate <=> (S)-3-Methyl-2-oxopentanoic acid + H2O (R05070, EC 4.2.1.9). Catalysed by dihydroxy-acid dehydratase: ilvD (ACO228_01020).
6. (S)-3-Methyl-2-oxopentanoic acid <=> L-Isoleucine. Reaction R02199.

[Reaction sequence 4 (genes listed for only part of it)]
1. Chorismate => Anthranilate. Chorismate + Ammonia <=> Anthranilate + Pyruvate + H2O (R00985, EC 4.1.3.27). Catalysed by anthranilate synthase component I: trpE (ACO228_20530). Alternatively: Chorismate + L-Glutamine <=> Anthranilate + Pyruvate + L-Glutamate (R00986, EC 4.1.3.27). Catalysed by anthranilate synthase component I: trpE.
2. Anthranilate => N-(5-Phospho-D-ribosyl)anthranilate. Reaction R01073.
3. N-(5-Phospho-D-ribosyl)anthranilate => 1-(2-Carboxyphenylamino)-1-deoxy-D-ribulose 5-phosphate. Reaction R03509.
4. 1-(2-Carboxyphenylamino)-1-deoxy-D-ribulose 5-phosphate => Indoleglycerol phosphate. Reaction R03508.
5. Indoleglycerol phosphate => L-Tryptophan. L-Serine + Indoleglycerol phosphate <=> L-Tryptophan + D-Glyceraldehyde 3-phosphate + H2O (R02722, EC 4.2.1.20). Catalysed by tryptophan synthase alpha chain: trpA (ACO228_04100).

[Reaction sequence 5]
1. Oxaloacetate + Acetyl-CoA => Citrate. Citrate + CoA <=> Acetyl-CoA + H2O + Oxaloacetate (R00351, EC 2.3.3.1). Catalysed by citrate synthase: gltA (ACO228_08050).
2. Citrate => Isocitrate. Citrate <=> cis-Aconitate + H2O (R01325, EC 4.2.1.3). Catalysed by aconitate hydratase 2 / 2-methylisocitrate dehydratase: acnB (ACO228_08110). Then: Isocitrate <=> cis-Aconitate + H2O (R01900, EC 4.2.1.3). Catalysed by aconitate hydratase 2 / 2-methylisocitrate dehydratase: acnB. Alternatively: Citrate <=> Isocitrate (R01324, EC 4.2.1.3). Catalysed by aconitate hydratase 2 / 2-methylisocitrate dehydratase: acnB.
3. Isocitrate => 2-Oxoglutarate. Isocitrate + NADP+ <=> Oxalosuccinate + NADPH + H+ (R01899, EC 1.1.1.42). Catalysed by isocitrate dehydrogenase: icd (ACO228_02980). Then: Oxalosuccinate <=> 2-Oxoglutarate + CO2 (R00268, EC 1.1.1.42). Catalysed by isocitrate dehydrogenase: icd. Alternatively: Isocitrate + NADP+ <=> 2-Oxoglutarate + CO2 + NADPH + H+ (R00267, EC 1.1.1.42). Catalysed by isocitrate dehydrogenase: icd.

[Reaction sequence 6]
1. Carbamoyl phosphate + L-Ornithine => L-Citrulline. Carbamoyl phosphate + L-Ornithine <=> Orthophosphate + L-Citrulline (R01398, EC 2.1.3.3). Catalysed by ornithine carbamoyltransferase: argF (ACO228_03000).
2. L-Citrulline + L-Aspartate => N-(L-Arginino)succinate. ATP + L-Citrulline + L-Aspartate <=> AMP + Diphosphate + N-(L-Arginino)succinate (R01954, EC 6.3.4.5). Catalysed by argininosuccinate synthase: argG (ACO228_18805).
3. N-(L-Arginino)succinate => L-Arginine + Fumarate. N-(L-Arginino)succinate <=> Fumarate + L-Arginine (R01086, EC 4.3.2.1). Catalysed by argininosuccinate lyase: argH (ACO228_01495).

[Reaction sequence 7 (genes listed for only part of it)]
1. Chorismate <=> Prephenate (R01715, EC 5.4.99.5). Catalysed by chorismate mutase / prephenate dehydratase: pheA (ACO228_03380).
2. Prephenate => Phenylpyruvate. Prephenate <=> Phenylpyruvate + H2O + CO2 (R01373, EC 4.2.1.51). Catalysed by chorismate mutase / prephenate dehydratase: pheA.
3. Phenylpyruvate => L-Phenylalanine. Reaction R00694.

[Reaction sequence 8 (genes listed for only part of it)]
1. Pyruvate => (S)-2-Acetolactate. (S)-2-Acetolactate + CO2 <=> 2 Pyruvate (R00226, EC 2.2.1.6). Catalysed by acetolactate synthase I/III small subunit: ilvN.
2. (S)-2-Acetolactate <=> 3-Hydroxy-3-methyl-2-oxobutanoic acid (R05071, EC 1.1.1.86). Catalysed by ketol-acid reductoisomerase: ilvC.
3. 3-Hydroxy-3-methyl-2-oxobutanoic acid => (R)-2,3-Dihydroxy-3-methylbutanoate. (R)-2,3-Dihydroxy-3-methylbutanoate + NADP+ <=> 3-Hydroxy-3-methyl-2-oxobutanoic acid + NADPH + H+ (R04440, EC 1.1.1.86). Catalysed by ketol-acid reductoisomerase: ilvC.
Alternative to steps 2-3: (S)-2-Acetolactate => (R)-2,3-Dihydroxy-3-methylbutanoate. (R)-2,3-Dihydroxy-3-methylbutanoate + NADP+ <=> (S)-2-Acetolactate + NADPH + H+ (R04439, EC 1.1.1.86). Catalysed by ketol-acid reductoisomerase: ilvC.
4. (R)-2,3-Dihydroxy-3-methylbutanoate => 3-Methyl-2-oxobutanoic acid. (R)-2,3-Dihydroxy-3-methylbutanoate <=> 3-Methyl-2-oxobutanoic acid + H2O (R04441, EC 4.2.1.9). Catalysed by dihydroxy-acid dehydratase: ilvD.
5. 3-Methyl-2-oxobutanoic acid <=> L-Valine. Reaction R01214.
6. New starting compound: 2-Oxobutanoate => (S)-2-Aceto-2-hydroxybutanoate. Reaction R08648 (ilvN), as in step 2 of reaction sequence 3.
7. (S)-2-Aceto-2-hydroxybutanoate => (R)-3-Hydroxy-3-methyl-2-oxopentanoate. Reaction R05069 (ilvC), as in step 3 of reaction sequence 3.
8. (R)-3-Hydroxy-3-methyl-2-oxopentanoate => (R)-2,3-Dihydroxy-3-methylpentanoate. Reaction R05068 (ilvC), as in step 4 of reaction sequence 3.
9. (R)-2,3-Dihydroxy-3-methylpentanoate => (S)-3-Methyl-2-oxopentanoic acid. Reaction R05070 (ilvD), as in step 5 of reaction sequence 3.
10. (S)-3-Methyl-2-oxopentanoic acid <=> L-Isoleucine. Reaction R02199.

[Reaction sequence 9 (genes listed for only part of it)]
1. L-Glutamate => N-Acetyl-L-glutamate. Acetyl-CoA + L-Glutamate <=> CoA + N-Acetyl-L-glutamate (R00259, EC 2.3.1.1). Catalysed by amino-acid N-acetyltransferase: argA (ACO228_10110).
2. N-Acetyl-L-glutamate => N-Acetyl-L-glutamate 5-phosphate. ATP + N-Acetyl-L-glutamate <=> ADP + N-Acetyl-L-glutamate 5-phosphate (R02649, EC 2.7.2.8). Catalysed by acetylglutamate kinase: argB (ACO228_12705).
3. N-Acetyl-L-glutamate 5-phosphate => N-Acetyl-L-glutamate 5-semialdehyde. N-Acetyl-L-glutamate 5-semialdehyde + Orthophosphate + NADP+ <=> N-Acetyl-L-glutamate 5-phosphate + NADPH + H+ (R03443, EC 1.2.1.38). Catalysed by N-acetyl-gamma-glutamyl-phosphate reductase: argC (ACO228_18450).
4. N-Acetyl-L-glutamate 5-semialdehyde => N-Acetylornithine. Reaction R02283.
5. N-Acetylornithine => L-Ornithine. Reaction R00669 or R02282.

[Reaction sequence 10 (genes listed for only part of it)]
1. L-Aspartate => 4-Phospho-L-aspartate. Reaction R00480.
2. 4-Phospho-L-aspartate => L-Aspartate 4-semialdehyde. Reaction R02291 (asd), as in step 2 of reaction sequence 2.
3. L-Aspartate 4-semialdehyde => L-Homoserine. Reaction R01773 or R01775.
4. L-Homoserine => O-Phospho-L-homoserine. ATP + L-Homoserine <=> ADP + O-Phospho-L-homoserine (R01771, EC 2.7.1.39). Catalysed by homoserine kinase type II: ACO228_13010.
5. O-Phospho-L-homoserine => L-Threonine. O-Phospho-L-homoserine + H2O <=> L-Threonine + Orthophosphate (R01466, EC 4.2.3.1). Catalysed by threonine synthase: thrC (ACO228_02470).

[Reaction sequence 11 (genes listed for only part of it)]
1. Pyruvate => (R)-2-Methylmalate. Reaction R07399.
2. (R)-2-Methylmalate => 2-Methylmaleate. (R)-2-Methylmalate <=> 2-Methylmaleate + H2O (R03896, EC 4.2.1.35). Catalysed by 3-isopropylmalate/(R)-2-methylmalate dehydratase large subunit: leuC (ACO228_04060), leuC (ACO228_24155); 3-isopropylmalate/(R)-2-methylmalate dehydratase small subunit: leuD (ACO228_04065), leuD (ACO228_24150).
3. 2-Methylmaleate => D-erythro-3-Methylmalate. 2-Methylmaleate + H2O <=> D-erythro-3-Methylmalate (R03898, EC 4.2.1.35). Catalysed by 3-isopropylmalate/(R)-2-methylmalate dehydratase large subunit: leuC; 3-isopropylmalate/(R)-2-methylmalate dehydratase small subunit: leuD.
4. D-erythro-3-Methylmalate => 2-Oxobutanoate. 2-Oxobutanoate + CO2 + NADH + H+ <=> D-erythro-3-Methylmalate + NAD+ (R00994, EC 1.1.1.85). Catalysed by 3-isopropylmalate dehydrogenase: leuB (ACO228_04070).

[Reaction sequence 12 (genes listed for only part of it)]
1. 3-Phospho-D-glycerate <=> 3-Phosphonooxypyruvate. Reaction R01513.
2. 3-Phosphonooxypyruvate <=> O-Phospho-L-serine. O-Phospho-L-serine + 2-Oxoglutarate <=> 3-Phosphonooxypyruvate + L-Glutamate (R04173, EC 2.6.1.52). Catalysed by phosphoserine aminotransferase: serC (ACO228_03385).
3. O-Phospho-L-serine => L-Serine. O-Phospho-L-serine + H2O <=> L-Serine + Orthophosphate (R00582, EC 3.1.3.3). Catalysed by phosphoserine phosphatase: serB (ACO228_24635).

[Reaction sequence 13 (genes listed for only part of it)]
1. L-Glutamate => L-Glutamyl 5-phosphate. ATP + L-Glutamate <=> ADP + L-Glutamyl 5-phosphate (R00239, EC 2.7.2.11). Catalysed by glutamate 5-kinase: proB (ACO228_22545).
2. L-Glutamyl 5-phosphate => L-Glutamate 5-semialdehyde. Reaction R03313.
3. L-Glutamate 5-semialdehyde => (S)-1-Pyrroline-5-carboxylate. L-Glutamate 5-semialdehyde <=> (S)-1-Pyrroline-5-carboxylate + H2O (R03314). Non-enzymatic.
4. (S)-1-Pyrroline-5-carboxylate => L-Proline. L-Proline + NADP+ <=> (S)-1-Pyrroline-5-carboxylate + NADPH + H+ (R01251, EC 1.5.1.2). Catalysed by pyrroline-5-carboxylate reductase: proC (ACO228_18600).

[Further reactions]
L-Homoserine => O-Succinyl-L-homoserine. Succinyl-CoA + L-Homoserine <=> CoA + O-Succinyl-L-homoserine (R01777, EC 2.3.1.46). Catalysed by homoserine O-acetyltransferase/O-succinyltransferase: metX (ACO228_16370).
L-Homocysteine => L-Methionine. 5-Methyltetrahydrofolate + L-Homocysteine <=> Tetrahydrofolate + L-Methionine (R00946, EC 2.1.1.13). Catalysed by 5-methyltetrahydrofolate--homocysteine methyltransferase: metH (ACO228_19030).
L-Homocysteine => L-Methionine. 5-Methyltetrahydropteroyltri-L-glutamate + L-Homocysteine <=> Tetrahydropteroyltri-L-glutamate + L-Methionine (R04405, EC 2.1.1.14). Catalysed by 5-methyltetrahydropteroyltriglutamate--homocysteine methyltransferase: metE (ACO228_04990).
2-Dehydro-3-deoxy-D-arabino-heptonate 7-phosphate => 3-Dehydroquinate. 2-Dehydro-3-deoxy-D-arabino-heptonate 7-phosphate <=> 3-Dehydroquinate + Orthophosphate (R03083, EC 4.2.3.4). Catalysed by 3-dehydroquinate synthase: aroB (ACO228_22380).
3-Dehydroquinate => 3-Dehydroshikimate. 3-Dehydroquinate <=> 3-Dehydroshikimate + H2O (R03084, EC 4.2.1.10). Catalysed by 3-dehydroquinate dehydratase II: aroQ (ACO228_22745).
5-O-(1-Carboxyvinyl)-3-phosphoshikimate => Chorismate. 5-O-(1-Carboxyvinyl)-3-phosphoshikimate <=> Chorismate + Orthophosphate (R01714, EC 4.2.3.5). Catalysed by chorismate synthase: aroC (ACO228_03800).
L-Methionine => S-Adenosyl-L-methionine. Orthophosphate + Diphosphate + S-Adenosyl-L-methionine <=> ATP + L-Methionine + H2O (R00177, EC 2.5.1.6). Catalysed by S-adenosylmethionine synthetase: metK (ACO228_16765).
L-Arginine => L-Ornithine + Urea. L-Arginine + H2O <=> L-Ornithine + Urea (R00551, EC 3.5.3.1). Catalysed by arginase: rocF (ACO228_11915).
D-Erythrose 4-phosphate + D-Fructose 6-phosphate <=> Sedoheptulose 7-phosphate + D-Glyceraldehyde 3-phosphate. Sedoheptulose 7-phosphate + D-Glyceraldehyde 3-phosphate <=> D-Erythrose 4-phosphate + D-Fructose 6-phosphate (R08575, EC 2.2.1.2). Catalysed by transaldolase: tal (ACO228_22475).
D-Ribulose 5-phosphate <=> D-Ribose 5-phosphate. D-Ribose 5-phosphate <=> D-Ribulose 5-phosphate (R01056, EC 5.3.1.6). Catalysed by ribose 5-phosphate isomerase A: rpiA (ACO228_07780).
D-Fructose 1,6-bisphosphate <=> D-Glyceraldehyde 3-phosphate. D-Fructose 1,6-bisphosphate <=> Glycerone phosphate + D-Glyceraldehyde 3-phosphate (R01068, EC 4.1.2.13). Catalysed by fructose-bisphosphate aldolase, class II: fba (ACO228_17125).
L-Arogenate => L-Phenylalanine. L-Arogenate <=> L-Phenylalanine + H2O + CO2 (R00691, EC 4.2.1.51). Catalysed by chorismate mutase / prephenate dehydratase: pheA.
D-Ribose 5-phosphate => 5-Phospho-alpha-D-ribose 1-diphosphate. ATP + D-Ribose 5-phosphate <=> AMP + 5-Phospho-alpha-D-ribose 1-diphosphate (R01049, EC 2.7.6.1). Catalysed by ribose-phosphate pyrophosphokinase: ACO228_22930, ACO228_23995.
5-Phospho-alpha-D-ribose 1-diphosphate => 1-(5-Phospho-D-ribosyl)-ATP. 1-(5-Phospho-D-ribosyl)-ATP + Diphosphate <=> ATP + 5-Phospho-alpha-D-ribose 1-diphosphate (R01071, EC 2.4.2.17). Catalysed by ATP phosphoribosyltransferase: hisG (ACO228_23780).
Phosphoribosyl-AMP => 5-(5-Phospho-D-ribosylaminoformimino)-1-(5-phosphoribosyl)-imidazole-4-carboxamide. Phosphoribosyl-AMP + H2O <=> 5-(5-Phospho-D-ribosylaminoformimino)-1-(5-phosphoribosyl)-imidazole-4-carboxamide (R04037, EC 3.5.4.19). Catalysed by phosphoribosyl-AMP cyclohydrolase: hisI (ACO228_12680).
N-(5'-Phospho-D-1'-ribulosylformimino)-5-amino-1-(5''-phospho-D-ribosyl)-4-imidazolecarboxamide => D-erythro-1-(Imidazol-4-yl)glycerol 3-phosphate. N-(5'-Phospho-D-1'-ribulosylformimino)-5-amino-1-(5''-phospho-D-ribosyl)-4-imidazolecarboxamide + L-Glutamine <=> D-erythro-1-(Imidazol-4-yl)glycerol 3-phosphate + 1-(5'-Phosphoribosyl)-5-amino-4-imidazolecarboxamide + L-Glutamate (R04558, EC 4.3.2.10). Catalysed by imidazole glycerol-phosphate synthase subunit HisF: hisF (ACO228_23825); imidazole glycerol-phosphate synthase subunit HisH: hisH (ACO228_23815).
alpha-Isopropylmalate => (2R,3S)-3-Isopropylmalate. (2R,3S)-3-Isopropylmalate <=> alpha-Isopropylmalate (R10170, EC 4.2.1.33). Catalysed by 3-isopropylmalate/(R)-2-methylmalate dehydratase large subunit: leuC; 3-isopropylmalate/(R)-2-methylmalate dehydratase small subunit: leuD.
(2R,3S)-3-Isopropylmalate => 4-Methyl-2-oxopentanoate. (2R,3S)-3-Isopropylmalate + NAD+ <=> 4-Methyl-2-oxopentanoate + CO2 + NADH + H+ (R10052, EC 1.1.1.85). Catalysed by 3-isopropylmalate dehydrogenase: leuB.
L-Glutamine => L-Glutamate. 2 L-Glutamate + NADP+ <=> L-Glutamine + 2-Oxoglutarate + NADPH + H+ (R00114, EC 1.4.1.13). Catalysed by glutamate synthase (NADPH) small chain: ACO228_22400.
L-Threonine <=> Glycine. L-Threonine <=> Glycine + Acetaldehyde (R00751, EC 4.1.2.48). Catalysed by threonine aldolase: ltaE (ACO228_20540).
Glycine <=> L-Serine. 5,10-Methylenetetrahydrofolate + Glycine + H2O <=> Tetrahydrofolate + L-Serine (R00945, EC 2.1.2.1). Catalysed by glycine hydroxymethyltransferase: glyA (ACO228_08700).
L-Serine => Pyruvate. L-Serine <=> Pyruvate + Ammonia (R00220, EC 4.3.1.17, 4.3.1.19). Catalysed by threonine dehydratase: ilvA; L-serine/L-threonine ammonia-lyase: ACO228_06765.
(S)-1-Pyrroline-5-carboxylate => L-Proline. L-Proline + NAD+ <=> (S)-1-Pyrroline-5-carboxylate + NADH + H+ (R01248, EC 1.5.1.2). Catalysed by pyrroline-5-carboxylate reductase: proC.
O-Acetyl-L-serine => S-Sulfo-L-cysteine. O-Acetyl-L-serine + Thiosulfate <=> S-Sulfo-L-cysteine + Acetate (R03132, EC 2.5.1.144). Catalysed by S-sulfo-L-cysteine synthase (O-acetyl-L-serine-dependent): cysM (ACO228_09180).
L-Histidinol => L-Histidine. L-Histidinol + 2 NAD+ + H2O <=> L-Histidine + 2 NADH + 2 H+ (R01158, EC 1.1.1.23). Catalysed by histidinol dehydrogenase: hisD (ACO228_23785).

This pathway is Biosynthesis of amino acids - Roseateles sp. MS654.
KEGG pathway roj01230
Class: Pathway map

[Modules complete in this genome]
Shikimate pathway, phosphoenolpyruvate + erythrose-4P => chorismate (M00022)
Tryptophan biosynthesis, chorismate => tryptophan (M00023)
Phenylalanine biosynthesis, chorismate => phenylpyruvate => phenylalanine (M00024)
Histidine biosynthesis, PRPP => histidine (M00026)
Citrate cycle, first carbon oxidation, oxaloacetate => 2-oxoglutarate (M00010)
Glycolysis, core module involving three-carbon compounds (M00002)
PRPP biosynthesis, ribose-5P => PRPP (M00005)
Pentose phosphate pathway, non-oxidative phase, fructose-6P => ribose-5P (M00007)
Lysine biosynthesis, succinyl-DAP pathway, aspartate => lysine (M00016)
Isoleucine biosynthesis, threonine => 2-oxobutanoate => isoleucine (M00570)
Leucine biosynthesis, 2-oxoisovalerate => 2-oxoisocaproate (M00432)
Arginine biosynthesis, ornithine => arginine (M00844)
